Pentose phosphate pathway in an organism or community that the file does not name
Subsystem of comModel (ruirnunes/MicrobialCommunity), a genome-scale metabolic model of an organism or community that the file does not name. It holds 21 reactions and 20 genes.
The model file names no subsystems; reactions are grouped by the subsystem or pathway that their identifiers have in BiGG, VMH, KEGG or MetaCyc, so a group may be only a fragment of its pathway.

- D-Glyceraldehyde 3-phosphate + Sedoheptulose 7-phosphate <-> D-Ribose 5-phosphate + D-Xylulose 5-phosphate in the cytoplasmic. Sedoheptulose 7-phosphate + D-Glyceraldehyde 3-phosphate <=> D-Ribose 5-phosphate + D-Xylulose 5-phosphate, encoded by Atc_0071_acaldus.
- D-Ribose 5-phosphate <-> D-Ribulose 5-phosphate in the cytoplasmic. D-Ribose 5-phosphate <=> D-Ribulose 5-phosphate, encoded by Atc_0645_acaldus.
- D-Xylulose 5-phosphate <-> D-Ribulose 5-phosphate in the cytoplasmic. D-Xylulose 5-phosphate <=> D-Ribulose 5-phosphate, encoded by Atc_0077_acaldus.
- alpha-D-Ribose 1-phosphate <-> D-Ribose 5-phosphate in the cytoplasmic. alpha-D-Ribose 1-phosphate <=> D-Ribose 5-phosphate, encoded by Atc_0564_acaldus.
- D-Ribose 5-phosphate + ATP <-> AMP + 5-Phospho-alpha-D-ribose 1-diphosphate in the cytoplasmic. ATP + D-Ribose 5-phosphate <=> AMP + 5-Phospho-alpha-D-ribose 1-diphosphate, encoded by Atc_0459_acaldus.
- D-Glyceraldehyde 3-phosphate + beta-D-Fructose 6-phosphate <-> D-Erythrose 4-phosphate + D-Xylulose 5-phosphate in the cytoplasmic. beta-D-Fructose 6-phosphate + D-Glyceraldehyde 3-phosphate <=> D-Erythrose 4-phosphate + D-Xylulose 5-phosphate, encoded by Atc_0071_acaldus.
- D-Glyceraldehyde 3-phosphate + Sedoheptulose 7-phosphate <-> D-Erythrose 4-phosphate + beta-D-Fructose 6-phosphate in the cytoplasmic. Sedoheptulose 7-phosphate + D-Glyceraldehyde 3-phosphate <=> D-Erythrose 4-phosphate + beta-D-Fructose 6-phosphate, encoded by Atc_0410_acaldus or Atc_1390_acaldus.
- D-Glyceraldehyde 3-phosphate + Sedoheptulose 7-phosphate <-> D-Erythrose 4-phosphate + D-Fructose 6-phosphate in the cytoplasmic. Sedoheptulose 7-phosphate + D-Glyceraldehyde 3-phosphate <=> D-Erythrose 4-phosphate + D-Fructose 6-phosphate, encoded by Atc_2446_acaldus.
- NADP+ + beta-D-Glucose 6-phosphate -> D-Glucono-1,5-lactone 6-phosphate + NADPH + H+ in the cytoplasmic. beta-D-Glucose 6-phosphate + NADP+ => D-Glucono-1,5-lactone 6-phosphate + NADPH + H+, encoded by Atc_0952_acaldus.
- D-Glucono-1,5-lactone 6-phosphate + H2O -> 6-Phospho-D-gluconate in the cytoplasmic. D-Glucono-1,5-lactone 6-phosphate + H2O => 6-Phospho-D-gluconate, encoded by Atc_0250_acaldus.
- NADP+ + 6-Phospho-D-gluconate -> D-Ribulose 5-phosphate + NADPH + CO2 + H+ in the cytoplasmic. 6-Phospho-D-gluconate + NADP+ => D-Ribulose 5-phosphate + CO2 + NADPH + H+, encoded by Atc_0953_acaldus.
- D-Glyceraldehyde 3-phosphate + Sedoheptulose 7-phosphate <-> D-Ribose 5-phosphate + D-Xylulose 5-phosphate in the cytoplasmic. Sedoheptulose 7-phosphate + D-Glyceraldehyde 3-phosphate <=> D-Ribose 5-phosphate + D-Xylulose 5-phosphate, encoded by Afer_0166_aferrooxidans.
- D-Ribose 5-phosphate <-> D-Ribulose 5-phosphate in the cytoplasmic. D-Ribose 5-phosphate <=> D-Ribulose 5-phosphate, encoded by Afer_1196_aferrooxidans.
- D-Xylulose 5-phosphate <-> D-Ribulose 5-phosphate in the cytoplasmic. D-Xylulose 5-phosphate <=> D-Ribulose 5-phosphate, encoded by Afer_0165_aferrooxidans.
- D-Ribose 5-phosphate + ATP <-> AMP + 5-Phospho-alpha-D-ribose 1-diphosphate in the cytoplasmic. ATP + D-Ribose 5-phosphate <=> AMP + 5-Phospho-alpha-D-ribose 1-diphosphate, encoded by Afer_1597_aferrooxidans.
- D-Glyceraldehyde 3-phosphate + beta-D-Fructose 6-phosphate <-> D-Erythrose 4-phosphate + D-Xylulose 5-phosphate in the cytoplasmic. beta-D-Fructose 6-phosphate + D-Glyceraldehyde 3-phosphate <=> D-Erythrose 4-phosphate + D-Xylulose 5-phosphate, encoded by Afer_0166_aferrooxidans.
- D-Glyceraldehyde 3-phosphate + Sedoheptulose 7-phosphate <-> D-Erythrose 4-phosphate + beta-D-Fructose 6-phosphate in the cytoplasmic. Sedoheptulose 7-phosphate + D-Glyceraldehyde 3-phosphate <=> D-Erythrose 4-phosphate + beta-D-Fructose 6-phosphate, encoded by Afer_1009_aferrooxidans.
- D-Glyceraldehyde 3-phosphate + Sedoheptulose 7-phosphate <-> D-Erythrose 4-phosphate + D-Fructose 6-phosphate in the cytoplasmic. Sedoheptulose 7-phosphate + D-Glyceraldehyde 3-phosphate <=> D-Erythrose 4-phosphate + D-Fructose 6-phosphate, encoded by Afer_1009_aferrooxidans.
- NADP+ + beta-D-Glucose 6-phosphate -> D-Glucono-1,5-lactone 6-phosphate + NADPH + H+ in the cytoplasmic. beta-D-Glucose 6-phosphate + NADP+ => D-Glucono-1,5-lactone 6-phosphate + NADPH + H+, encoded by Afer_1521_aferrooxidans or Afer_0496_aferrooxidans.
- D-Glucono-1,5-lactone 6-phosphate + H2O -> 6-Phospho-D-gluconate in the cytoplasmic. D-Glucono-1,5-lactone 6-phosphate + H2O => 6-Phospho-D-gluconate, encoded by Afer_0901_aferrooxidans.
- NADP+ + 6-Phospho-D-gluconate -> D-Ribulose 5-phosphate + NADPH + CO2 + H+ in the cytoplasmic. 6-Phospho-D-gluconate + NADP+ => D-Ribulose 5-phosphate + CO2 + NADPH + H+, encoded by Afer_1093_aferrooxidans.